Cardiolipin Biosynthesis CL(i-13:0/i-17:0/i-13:0/i-14:0) (SMP0058640, PW059565)

Organism: Homo sapiens
Category: Disease

Description
Cardiolipin (CL) is an important component of the inner mitochondrial membrane where it constitutes about 20% of the total lipid composition. It is essential for the optimal function of numerous enzymes that are involved in mitochondrial energy metabolism. (Wikipedia) Cardiolipin biosynthesis occurs mainly in the mitochondria, but there also exists an alternative synthesis route for CDP-diacylglycerol that takes place in the endoplasmic reticulum. This second route may supplement this pathway. All membrane-localized enzymes are coloured dark green in the image. First, dihydroxyacetone phosphate (or glycerone phosphate) from glycolysis is used by the cytosolic enzyme glycerol-3-phosphate dehydrogenase [NAD(+)] to synthesize sn-glycerol 3-phosphate. Second, the mitochondrial outer membrane enzyme glycerol-3-phosphate acyltransferase esterifies an acyl-group to the sn-1 position of sn-glycerol 3-phosphate to form 1-acyl-sn-glycerol 3-phosphate (lysophosphatidic acid or LPA). Third, the enzyme 1-acyl-sn-glycerol-3-phosphate acyltransferase converts LPA into phosphatidic acid (PA or 1,2-diacyl-sn-glycerol 3-phosphate) by esterifying an acyl-group to the sn-2 position of the glycerol backbone. PA is then transferred to the inner mitochondrial membrane to continue cardiolipin synthesis. Fourth, magnesium-dependent phosphatidate cytidylyltransferase catalyzes the conversion of PA into CDP-diacylglycerol. Fifth, CDP-diacylglycerol--glycerol-3-phosphate 3-phosphatidyltransferase synthesizes phosphatidylglycerophosphate (PGP). Sixth, phosphatidylglycerophosphatase and protein-tyrosine phosphatase dephosphorylates PGP to form phosphatidylglycerol (PG). Last, cardiolipin synthase catalyzes the synthesis of cardiolipin by transferring a phosphatidyl group from a second CDP-diacylglycerol to PG. It requires a divalent metal cation cofactor. Newly synthesized cardiolipins undergo remodeling, a process carried out by the enzyme tafazzin. A mutated tafazzin gene disrupts this post-synthetic remodeling and causes Barth syndrome (BTHS), an X-linked human disease (PMID: 16973164). BTHS patients seem to lack acyl specificity and consequently, many potential cardiolipin species can exist (PMID: 16226238).

Reactions
1. NADH + Dihydroxyacetone phosphate + Hydrogen Ion => NAD + Glycerol 3-phosphate; catalysed by Glycerol-3-phosphate dehydrogenase [NAD(+)], cytoplasmic (GPD1)
2. Isotridecanoyl-CoA + Glycerol 3-phosphate => Coenzyme A + LPA(i-13:0/0:0); catalysed by Glycerol-3-phosphate acyltransferase 1, mitochondrial (GPAM)
3. LPA(i-13:0/0:0) + Isoheptadecanoyl-CoA => Coenzyme A + PA(i-13:0/i-17:0); catalysed by 1-acyl-sn-glycerol-3-phosphate acyltransferase epsilon (AGPAT5)
4. Cytidine triphosphate + PA(i-13:0/i-17:0) => CDP-DG(i-13:0/i-17:0) + Pyrophosphate; catalysed by Phosphatidate cytidylyltransferase 2 (CDS2); EC 2.7.7.41
5. CDP-DG(i-13:0/i-17:0) + Glycerol 3-phosphate => Cytidine monophosphate + PGP(i-13:0/i-17:0); catalysed by CDP-diacylglycerol--glycerol-3-phosphate 3-phosphatidyltransferase, mitochondrial (PGS1); EC 2.7.8.5
6. Water + PGP(i-13:0/i-17:0) => PG(i-13:0/i-17:0) + Phosphate; catalysed by Phosphatidylglycerophosphatase and protein-tyrosine phosphatase 1 (PTPMT1)
7. PG(i-13:0/i-17:0) + CDP-DG(i-13:0/i-14:0) => Cytidine monophosphate + CL(i-13:0/i-17:0/i-13:0/i-14:0); catalysed by Cardiolipin synthase (CRLS1)

Linked pathways
Glycolysis via Dihydroxyacetone phosphate

Proteins
Phosphatidate cytidylyltransferase 2 (CDS2, O95674); Cardiolipin synthase (CRLS1, Q9UJA2); CDP-diacylglycerol--glycerol-3-phosphate 3-phosphatidyltransferase, mitochondrial (PGS1, Q32NB8); Glycerol-3-phosphate acyltransferase 1, mitochondrial (GPAM, Q9HCL2); Glycerol-3-phosphate dehydrogenase [NAD(+)], cytoplasmic (GPD1, P21695); Phosphatidylglycerophosphatase and protein-tyrosine phosphatase 1 (PTPMT1, Q8WUK0); 1-acyl-sn-glycerol-3-phosphate acyltransferase epsilon (AGPAT5, Q9NUQ2)

Metabolites
CDP-DG(i-13:0/i-14:0); CDP-DG(i-13:0/i-17:0); CL(i-13:0/i-17:0/i-13:0/i-14:0); Coenzyme A; Cytidine monophosphate; Cytidine triphosphate; Dihydroxyacetone phosphate; Glycerol 3-phosphate; Hydrogen Ion; Isoheptadecanoyl-CoA; Isotridecanoyl-CoA; LPA(i-13:0/0:0); NAD; NADH; PA(i-13:0/i-17:0); PG(i-13:0/i-17:0); PGP(i-13:0/i-17:0); Phosphate; Pyrophosphate; Water

References
PMID 16678169, PMID 21173190, PMID 22409430, PMID 18238778, PMID 16460752, PMID 24549054, PMID 7772607, PMID 14702039, PMID 17974005